One subsystem of model_modified (SysBioChalmers/EnzymeConstrained_humanModels), a genome-scale metabolic model of Homo sapiens: 29 reactions and 1 gene.

reaction | equation | compartment | EC | gene rule | PMID
HMR_2227 | [ACP] + propanoyl-CoA => CoA + propanoyl-[ACP] | cytosol | 2.3.1.85 | FASN | -
HMR_2228 | H+ + malonyl-[ACP] + propanoyl-[ACP] => [ACP] + 3-oxopentanoyl-[ACP] + CO2 | cytosol | 2.3.1.85 | FASN | -
HMR_2229 | 3-oxopentanoyl-[ACP] + H+ + NADPH => 3-hydroxypentanoyl-[ACP] + NADP+ | cytosol | 2.3.1.85 | FASN | -
HMR_2230 | 3-hydroxypentanoyl-[ACP] => (2E)-pentenoyl-[ACP] + H2O | cytosol | 2.3.1.85 | FASN | -
HMR_2231 | (2E)-pentenoyl-[ACP] + H+ + NADPH => NADP+ + pentanoyl-[ACP] | cytosol | 2.3.1.85 | FASN | -
HMR_2232 | H+ + malonyl-[ACP] + pentanoyl-[ACP] => [ACP] + 3-oxoheptanoyl-[ACP] + CO2 | cytosol | 2.3.1.85 | FASN | -
HMR_2233 | 3-oxoheptanoyl-[ACP] + H+ + NADPH => 3-hydroxyheptanoyl-[ACP] + NADP+ | cytosol | 2.3.1.85 | FASN | -
HMR_2234 | 3-hydroxyheptanoyl-[ACP] => (2E)-heptenoyl-[ACP] + H2O | cytosol | 2.3.1.85 | FASN | -
HMR_2235 | (2E)-heptenoyl-[ACP] + H+ + NADPH => heptanoyl-[ACP] + NADP+ | cytosol | 2.3.1.85 | FASN | -
HMR_2236 | H+ + heptanoyl-[ACP] + malonyl-[ACP] => [ACP] + 3-oxononanoyl-[ACP] + CO2 | cytosol | 2.3.1.85 | FASN | -
HMR_2237 | 3-oxononanoyl-[ACP] + H+ + NADPH => 3-hydroxynonanoyl-[ACP] + NADP+ | cytosol | 2.3.1.85 | FASN | -
HMR_2238 | 3-hydroxynonanoyl-[ACP] => (2E)-nonenoyl-[ACP] + H2O | cytosol | 2.3.1.85 | FASN | -
HMR_2239 | (2E)-nonenoyl-[ACP] + H+ + NADPH => NADP+ + nonanoyl-[ACP] | cytosol | 2.3.1.85 | FASN | -
HMR_2240 | H+ + malonyl-[ACP] + nonanoyl-[ACP] => [ACP] + 3-oxoundecanoyl-[ACP] + CO2 | cytosol | 2.3.1.85 | FASN | -
HMR_2241 | 3-oxoundecanoyl-[ACP] + H+ + NADPH => 3-hydroxyundecanoyl-[ACP] + NADP+ | cytosol | 2.3.1.85 | FASN | -
HMR_2242 | 3-hydroxyundecanoyl-[ACP] => (2E)-undecenoyl-[ACP] + H2O | cytosol | 2.3.1.85 | FASN | -
HMR_2243 | (2E)-undecenoyl-[ACP] + H+ + NADPH => NADP+ + undecanoyl-[ACP] | cytosol | 2.3.1.85 | FASN | -
HMR_2244 | H+ + malonyl-[ACP] + undecanoyl-[ACP] => [ACP] + 3-oxotridecanoyl-[ACP] + CO2 | cytosol | 2.3.1.85 | FASN | -
HMR_2245 | 3-oxotridecanoyl-[ACP] + H+ + NADPH => 3-hydroxytridecanoyl-[ACP] + NADP+ | cytosol | 2.3.1.85 | FASN | -
HMR_2246 | 3-hydroxytridecanoyl-[ACP] => (2E)-tridecenoyl-[ACP] + H2O | cytosol | 2.3.1.85 | FASN | -
HMR_2247 | (2E)-tridecenoyl-[ACP] + H+ + NADPH => NADP+ + tridecanoyl-[ACP] | cytosol | 2.3.1.85 | FASN | -
HMR_2249 | H+ + malonyl-[ACP] + tridecanoyl-[ACP] => [ACP] + 3-oxopentadecanoyl-[ACP] + CO2 | cytosol | 2.3.1.85 | FASN | -
HMR_2250 | 3-oxopentadecanoyl-[ACP] + H+ + NADPH => 3-hydroxypentadecanoyl-[ACP] + NADP+ | cytosol | 2.3.1.85 | FASN | -
HMR_2251 | 3-hydroxypentadecanoyl-[ACP] => (2E)-pentadecenoyl-[ACP] + H2O | cytosol | 2.3.1.85 | FASN | -
HMR_2252 | (2E)-pentadecenoyl-[ACP] + H+ + NADPH => NADP+ + pentadecanoyl-[ACP] | cytosol | 2.3.1.85 | FASN | -
HMR_2254 | H+ + malonyl-[ACP] + pentadecanoyl-[ACP] => [ACP] + 3-oxoheptadecanoyl-[ACP] + CO2 | cytosol | 2.3.1.85 | FASN | -
HMR_2255 | 3-oxoheptadecanoyl-[ACP] + H+ + NADPH => 3-hydroxyheptadecanoyl-[ACP] + NADP+ | cytosol | 2.3.1.85 | FASN | -
HMR_2256 | 3-hydroxyheptadecanoyl-[ACP] => (2E)-heptadecenoyl-[ACP] + H2O | cytosol | 2.3.1.85 | FASN | -
HMR_2257 | (2E)-heptadecenoyl-[ACP] + H+ + NADPH => heptadecanoyl-[ACP] + NADP+ | cytosol | 2.3.1.85 | FASN | -

Subsystem: Fatty acid biosynthesis (odd-chain)